Thiamine metabolism in Leminorella grimontii ATCC 33999 = DSM 5078
Subsystem of 1005999.13 (emmamglass/ProbioticsAndWomensHealth), a genome-scale metabolic model of Leminorella grimontii ATCC 33999 = DSM 5078. It holds 8 reactions and 10 genes.
The model file names no subsystems; reactions are grouped by the subsystem or pathway that their identifiers have in BiGG, VMH, KEGG or MetaCyc, so a group may be only a fragment of its pathway.
The model names genes by KEGG entries, such as lri:NCTC12151_00960. These are probably homologs, not this organism's own genes.

reaction | equation | compartment | EC | gene rule | PMID
Hydroxymethylpyrimidine Kinase (Phosphorylating) | Toxopyrimidine + ATP <-> ADP + H+ + 4-Amino-5-phosphomethyl-2-methylpyrimidine | cytosol | 2.7.1.49 | lri:NCTC12151_00960 | -
Hydroxymethylpyrimidine Phosphokinase | 4-Amino-5-phosphomethyl-2-methylpyrimidine + ATP <-> ADP + 4-Amino-2-methyl-5-diphosphomethylpyrimidine | cytosol | 2.7.4.7 | lri:NCTC12151_00960 | -
Tmp-Ppase | 4-Methyl-5--2-phosphoethyl-thiazole + 4-Amino-2-methyl-5-diphosphomethylpyrimidine + H+ <-> Thiamine phosphate + PPi | cytosol | 2.5.1.3 | pfq:QQ39_15880 | -
Rxnqt-4191.D | H2O + Thiamine phosphate -> Thiamin + Phosphate + H+ | cytosol | 3.1.3.-, 3.1.3.100, 3.1.3.2 | llm:llmg_1854 or psuu:Psuf_007680 or lri:NCTC12151_01236 or lri:NCTC12151_03141 | -
Thiamin Diphosphate Phosphohydrolase | H2O + TPP <-> Phosphate + H+ + Thiamine phosphate | cytosol | 3.6.1.15 | psuu:Psuf_007680 or lri:NCTC12151_03141 | -
ATP:thiamin-phosphate phosphotransferase | ATP + Thiamine phosphate -> ADP + TPP | cytosol | 2.7.4.16 | mpur:MARPU_05050 or lri:NCTC12151_02362 | -
Hydroxyethylthiazole Kinase | 4-Methyl-5--2-hydroxyethyl-thiazole + ATP <-> ADP + H+ + 4-Methyl-5--2-phosphoethyl-thiazole | cytosol | 2.7.1.50 | lri:NCTC12151_00959 | -
1-Deoxy-D-Xylulose-5-Phosphate Synthase | Pyruvate + H+ + Glyceraldehyde3-phosphate -> CO2 + 1-deoxy-D-xylulose5-phosphate | cytosol | 2.2.1.7 | lri:NCTC12151_02361 | -

Genes: pfq:QQ39_15880, llm:llmg_1854, psuu:Psuf_007680, lri:NCTC12151_01236, lri:NCTC12151_03141, lri:NCTC12151_00960, mpur:MARPU_05050, lri:NCTC12151_02362, lri:NCTC12151_00959, lri:NCTC12151_02361